One subsystem of Lactobacillus pontis UMB0683 21837 8 53 1 (ModelSEED/AGORA2_models), a genome-scale metabolic model of Limosilactobacillus pontis: 59 reactions and 54 genes.
The model file names no subsystems; reactions are grouped by the subsystem or pathway that their identifiers have in BiGG, VMH, KEGG or MetaCyc, so a group may be only a fragment of its pathway.

- N-acetyl-D-glucosamine [extracellular] + Phosphoenolpyruvate [cytoplasm] => N-acetyl-D-glucosamine 6-phosphate(2-) [cytoplasm] + Pyruvate [cytoplasm]. N-Acetyl-D-glucosamine transport via PEP:Pyr PTS (EC 2.7.1.69), encoded by unknown gene and (CK797_RS03355 or CK797_RS08625) and unknown genes.
- Arbutin [extracellular] + Phosphoenolpyruvate [cytoplasm] => Arbutin 6-phosphate [cytoplasm] + Pyruvate [cytoplasm]. arbutin transport via PEP:Pyr PTS, encoded by unknown genes and (CK797_RS08625 or CK797_RS03355).
- ATP [cytoplasm] + Cadmium [cytoplasm] + H2O [cytoplasm] => ADP [cytoplasm] + Cadmium [extracellular] + H+ [cytoplasm] + phosphate [cytoplasm]. cadmium transport out via ABC system (EC 3.6.3.3, 3.6.3.46), encoded by CK797_RS06010 or CK797_RS05275 or CK797_RS06545 or CK797_RS07780.
- Co2+ [cytoplasm] <=> Co2+ [extracellular]. cobalt transport in/out via permease (no H+), encoded by CK797_RS06270.
- cytosine [extracellular] + H+ [extracellular] => cytosine [cytoplasm] + H+ [cytoplasm]. cytosine transport in via proton symport, encoded by unknown gene and CK797_RS00685.
- ATP [cytoplasm] + L-cysteine [extracellular] + H2O [cytoplasm] => ADP [cytoplasm] + L-cysteine [cytoplasm] + H+ [cytoplasm] + phosphate [cytoplasm]. L-cysteine transport via ABC system (EC 3.6.3.21), no gene assigned.
- Diacetyl [cytoplasm] + H+ [extracellular] => Diacetyl [extracellular] + H+ [cytoplasm]. diacetyl transport out via proton antiport, no gene assigned.
- D-alanine [extracellular] + H+ [extracellular] <=> D-alanine [cytoplasm] + H+ [cytoplasm]. D-Alanine Transport via Proton Symport, encoded by CK797_RS07485 or CK797_RS01660 or (unknown gene and (CK797_RS07485 or CK797_RS01660)).
- ATP [cytoplasm] + Fe2+ [extracellular] + H2O [cytoplasm] => ADP [cytoplasm] + Fe2+ [cytoplasm] + H+ [cytoplasm] + phosphate [cytoplasm]. iron (II) transport via ABC system, encoded by CK797_RS05355.
- ATP [cytoplasm] + Fe3+ [extracellular] + H2O [cytoplasm] => ADP [cytoplasm] + Fe3+ [cytoplasm] + H+ [cytoplasm] + phosphate [cytoplasm]. iron (III) transport via ABC system (EC 3.6.3.30), no gene assigned.
- Folate [extracellular] + H+ [extracellular] <=> Folate [cytoplasm] + H+ [cytoplasm]. Folate Transport via Proton Symport, no gene assigned.
- D-Fructose [extracellular] + Phosphoenolpyruvate [cytoplasm] => D-Fructose 1-phosphate [cytoplasm] + Pyruvate [cytoplasm]. D-fructose transport via PEP:Pyr PTS, encoded by unknown gene and (CK797_RS03355 or CK797_RS08625) and unknown genes.
- galactitol [extracellular] + Phosphoenolpyruvate [cytoplasm] => Galactitol 1-phosphate [cytoplasm] + Pyruvate [cytoplasm]. Galactitol transport via PEP:Pyr PTS, encoded by unknown genes and (CK797_RS08625 or CK797_RS03355) and unknown gene.
- D-Glucosamine [extracellular] + Phosphoenolpyruvate [cytoplasm] => D-Glucosamine 6-phosphate [cytoplasm] + Pyruvate [cytoplasm]. D-glucosamine transport via PEP:Pyr PTS, encoded by unknown gene and (CK797_RS03355 or CK797_RS08625).
- D-gluconate [extracellular] + H+ [extracellular] <=> D-gluconate [cytoplasm] + H+ [cytoplasm]. D-gluconate transport via proton symport, reversible, encoded by CK797_RS02125 or CK797_RS00425.
- D-glucose [extracellular] + Phosphoenolpyruvate [cytoplasm] => D-Glucose 6-phosphate [cytoplasm] + Pyruvate [cytoplasm]. D-glucose transport via PEP:Pyr PTS, encoded by unknown genes and (CK797_RS03355 or CK797_RS08625) and unknown genes.
- ATP [cytoplasm] + L-glutamine [extracellular] + H2O [cytoplasm] => ADP [cytoplasm] + L-glutamine [cytoplasm] + H+ [cytoplasm] + phosphate [cytoplasm]. L-glutamine transport via ABC system (EC 3.6.3.21), encoded by (CK797_RS04160 or CK797_RS07475) and (CK797_RS04150 or CK797_RS07475 or CK797_RS04155) and (CK797_RS07480 or CK797_RS04165).
- L-glutamate [extracellular] + H+ [extracellular] <=> L-glutamate [cytoplasm] + H+ [cytoplasm]. L-glutamate transport via proton symport, reversible, encoded by CK797_RS02800.
- ATP [cytoplasm] + glycine betaine [extracellular] + H2O [cytoplasm] => ADP [cytoplasm] + glycine betaine [cytoplasm] + H+ [cytoplasm] + phosphate [cytoplasm]. Glycine betaine transport via ABC system, encoded by CK797_RS02160 or CK797_RS02155.
- ATP [cytoplasm] + H2O [cytoplasm] + Protoheme [extracellular] => ADP [cytoplasm] + H+ [cytoplasm] + Protoheme [cytoplasm] + phosphate [cytoplasm]. Heme transport via ABC system (EC 3.6.3.41), no gene assigned.
- H+ [extracellular] + L-histidine [extracellular] <=> H+ [cytoplasm] + L-histidine [cytoplasm]. L-histidine reversible transport via proton symport, no gene assigned.
- H+ [extracellular] + L-isoleucine [extracellular] <=> H+ [cytoplasm] + L-isoleucine [cytoplasm]. L-isoleucine reversible transport via proton symport, encoded by CK797_RS08895 or CK797_RS06180.
- H+ [extracellular] + L-leucine [extracellular] <=> H+ [cytoplasm] + L-leucine [cytoplasm]. L-leucine reversible transport via proton symport, encoded by CK797_RS08895 or CK797_RS06180.
- ATP [cytoplasm] + H2O [cytoplasm] + Maltose [extracellular] => ADP [cytoplasm] + H+ [cytoplasm] + Maltose [cytoplasm] + phosphate [cytoplasm]. maltose transport via ABC system (EC 3.6.3.19), no gene assigned.
- Maltose [extracellular] + Phosphoenolpyruvate [cytoplasm] => Maltose 6-phosphate [cytoplasm] + Pyruvate [cytoplasm]. maltose transport via PEP:Pyr PTS, encoded by unknown gene and (CK797_RS08625 or CK797_RS03355) and unknown genes.
- H+ [extracellular] + L-malate [extracellular] <=> H+ [cytoplasm] + L-malate [cytoplasm]. L-malate reversible transport via proton symport, encoded by CK797_RS04065.
- ATP [cytoplasm] + H2O [cytoplasm] + mannotriose (beta-1,4) [extracellular] => ADP [cytoplasm] + H+ [cytoplasm] + mannotriose (beta-1,4) [cytoplasm] + phosphate [cytoplasm]. mannotriose transport via ABC transporter, no gene assigned.
- D-Mannose [extracellular] + Phosphoenolpyruvate [cytoplasm] => D-Mannose 6-phosphate [cytoplasm] + Pyruvate [cytoplasm]. D-mannose transport via PEP:Pyr PTS, encoded by unknown gene and (CK797_RS08625 or CK797_RS03355) and unknown genes.
- ATP [cytoplasm] + H2O [cytoplasm] + D-Methionine [extracellular] => ADP [cytoplasm] + H+ [cytoplasm] + D-Methionine [cytoplasm] + phosphate [cytoplasm]. D-methionine transport via ABC system, encoded by (CK797_RS05375 or CK797_RS06580 or CK797_RS00620) and CK797_RS06570 and unknown gene.
- ATP [cytoplasm] + H2O [cytoplasm] + L-Methionine Sulfoxide [extracellular] => ADP [cytoplasm] + H+ [cytoplasm] + L-Methionine Sulfoxide [cytoplasm] + phosphate [cytoplasm]. L-methionine S-oxide transport via ABC system, encoded by (CK797_RS06580 or CK797_RS00620 or CK797_RS05375) and unknown gene and CK797_RS06570.
- ATP [cytoplasm] + H2O [cytoplasm] + L-methionine-R-sulfoxide [extracellular] => ADP [cytoplasm] + H+ [cytoplasm] + L-methionine-R-sulfoxide [cytoplasm] + phosphate [cytoplasm]. L-methionine R-oxide transport via ABC system, encoded by unknown gene and CK797_RS06570 and (CK797_RS06580 or CK797_RS00620 or CK797_RS05375).
- ATP [cytoplasm] + H2O [cytoplasm] + L-methionine [extracellular] => ADP [cytoplasm] + H+ [cytoplasm] + L-methionine [cytoplasm] + phosphate [cytoplasm]. L-methionine transport via ABC system, encoded by unknown gene and CK797_RS06570 and (CK797_RS00620 or CK797_RS06580 or CK797_RS05375).
- D-Mannitol [extracellular] + Phosphoenolpyruvate [cytoplasm] => D-Mannitol 1-phosphate [cytoplasm] + Pyruvate [cytoplasm]. mannitol transport via PEP:Pyr PTS, encoded by (CK797_RS03355 or CK797_RS08625) and unknown genes.
- H+ [extracellular] + Mn2+ [extracellular] => H+ [cytoplasm] + Mn2+ [cytoplasm]. manganese transport in via proton symport, encoded by CK797_RS02450.
- H+ [extracellular] + L-phenylalanine [extracellular] <=> H+ [cytoplasm] + L-phenylalanine [cytoplasm]. L-phenylalanine reversible transport via proton symport, no gene assigned.
- ATP [cytoplasm] + H2O [cytoplasm] + phosphate [extracellular] => ADP [cytoplasm] + H+ [cytoplasm] + 2 phosphate [cytoplasm]. phosphate transport via ABC system (EC 3.6.3.27), encoded by CK797_RS01940 and CK797_RS01930 and CK797_RS01935 and CK797_RS01925.
- ATP [cytoplasm] + H2O [cytoplasm] + L-proline [extracellular] => ADP [cytoplasm] + H+ [cytoplasm] + phosphate [cytoplasm] + L-proline [cytoplasm]. L-proline transport via ABC system, encoded by CK797_RS02160 or CK797_RS02155.
- ATP [cytoplasm] + H2O [cytoplasm] + Putrescine [extracellular] => ADP [cytoplasm] + H+ [cytoplasm] + phosphate [cytoplasm] + Putrescine [cytoplasm]. Putrescine-ABC transport (EC 3.6.3.31), encoded by CK797_RS06145 and CK797_RS06135 and unknown genes and CK797_RS06140 and CK797_RS06130.
- ATP [cytoplasm] + H2O [cytoplasm] + D-ribose [extracellular] => ADP [cytoplasm] + H+ [cytoplasm] + phosphate [cytoplasm] + D-ribose [cytoplasm]. D-ribose transport via ABC system (EC 3.6.3.17), encoded by unknown gene and CK797_RS06085 and unknown genes.
- Phosphoenolpyruvate [cytoplasm] + Salicin [extracellular] => Pyruvate [cytoplasm] + Salicin 6-phosphate [cytoplasm]. salicin transport via PEP:Pyr PTS, encoded by (CK797_RS03355 or CK797_RS08625) and unknown genes.
- H+ [extracellular] + L-serine [extracellular] <=> H+ [cytoplasm] + L-serine [cytoplasm]. L-serine reversible transport via proton symport, encoded by CK797_RS01660 or CK797_RS07485.
- H+ [extracellular] + sulfate [extracellular] <=> H+ [cytoplasm] + sulfate [cytoplasm]. sulfate transport in via proton symport, no gene assigned.
- ATP [cytoplasm] + H2O [cytoplasm] + Spermidine [extracellular] => ADP [cytoplasm] + H+ [cytoplasm] + phosphate [cytoplasm] + Spermidine [cytoplasm]. spermidine transport via ABC system (EC 3.6.3.31), encoded by CK797_RS06130 and unknown gene and CK797_RS06140 and unknown genes and CK797_RS06135 and CK797_RS06145.
- Phosphoenolpyruvate [cytoplasm] + Sucrose [extracellular] => Pyruvate [cytoplasm] + Sucrose 6-phosphate [cytoplasm]. sucrose transport via PEP:Pyr PTS (EC 2.7.1.69), encoded by unknown genes and (CK797_RS03355 or CK797_RS08625).
- ATP [cytoplasm] + H2O [cytoplasm] + Thiamin [extracellular] => ADP [cytoplasm] + H+ [cytoplasm] + phosphate [cytoplasm] + Thiamin [cytoplasm]. thiamine transport via ABC system, encoded by CK797_RS06385 and CK797_RS06390 and unknown gene.
- Phosphoenolpyruvate [cytoplasm] + Trehalose [extracellular] => Pyruvate [cytoplasm] + alpha,alpha-Trehalose 6-phosphate [cytoplasm]. trehalose transport via PEP:Pyr PTS (EC 2.7.1.69), encoded by unknown genes and (CK797_RS08625 or CK797_RS03355) and unknown gene.
- H+ [extracellular] + L-tryptophan [extracellular] <=> H+ [cytoplasm] + L-tryptophan [cytoplasm]. L-tryptophan reversible transport via proton symport, no gene assigned.
- H+ [extracellular] + L-tyrosine [extracellular] <=> H+ [cytoplasm] + L-tyrosine [cytoplasm]. L-tyrosine reversible transport via proton symport, no gene assigned.
- H+ [extracellular] + L-valine [extracellular] <=> H+ [cytoplasm] + L-valine [cytoplasm]. L-valine reversible transport via proton symport, encoded by CK797_RS08895 or CK797_RS06180.
- H+ [extracellular] + Xanthine [extracellular] => H+ [cytoplasm] + Xanthine [cytoplasm]. xanthine transport in via proton symport, encoded by CK797_RS06285.
- L-glutamate [extracellular] + Sodium [extracellular] => L-glutamate [cytoplasm] + Sodium [cytoplasm]. Major Facilitator (Mfs) Tcdb:2.A.18.6.3, encoded by CK797_RS02800.
- L-arginine [extracellular] + Ornithine [cytoplasm] <=> L-arginine [cytoplasm] + Ornithine [extracellular]. Y+Lat2 Utilized Transport, encoded by CK797_RS03075 or CK797_RS06300 or CK797_RS06195 or CK797_RS08505 or CK797_RS04775 or CK797_RS03070.
- Chloride [extracellular] <=> Chloride [cytoplasm]. Major Facilitator(MFS) TCDB:2.A.1.14.6, encoded by CK797_RS05270.
- ATP [cytoplasm] + Cu2+ [extracellular] + H2O [cytoplasm] => ADP [cytoplasm] + Cu2+ [cytoplasm] + H+ [cytoplasm] + phosphate [cytoplasm]. Copper transport via ABC system (EC 3.6.3.4), encoded by CK797_RS06010 or CK797_RS06545 or CK797_RS05275 or CK797_RS07780.
- ATP [cytoplasm] + Cu2+ [cytoplasm] + H2O [cytoplasm] => ADP [cytoplasm] + Cu2+ [extracellular] + H+ [cytoplasm] + phosphate [cytoplasm]. Copper export via ATPase (EC 3.6.3, 3.6.3.4), encoded by CK797_RS07780 or CK797_RS05275 or CK797_RS06545 or CK797_RS06010.
- ATP [cytoplasm] + H2O [cytoplasm] + magnesium [extracellular] => ADP [cytoplasm] + H+ [cytoplasm] + magnesium [cytoplasm] + phosphate [cytoplasm]. magnesium transport via ABC system (EC 3.6.3.2), no gene assigned.
- magnesium [cytoplasm] <=> magnesium [extracellular]. magnesium transport in/out via permease (no H+), encoded by CK797_RS06270.
- H+ [extracellular] + potassium [extracellular] + Zinc [cytoplasm] <=> H+ [cytoplasm] + potassium [cytoplasm] + Zinc [extracellular]. Zinc transport out via antiport, encoded by CK797_RS04185.
- ATP [cytoplasm] + H2O [cytoplasm] + Zinc [extracellular] => ADP [cytoplasm] + H+ [cytoplasm] + phosphate [cytoplasm] + Zinc [cytoplasm]. zinc transport via ABC system (EC 3.6.3.5), encoded by CK797_RS06765 and (CK797_RS06760 or CK797_RS02170) and CK797_RS06770.

Genes: CK797_RS03355, CK797_RS08625, CK797_RS06010, CK797_RS05275, CK797_RS06545, CK797_RS07780, CK797_RS06270, CK797_RS00685, CK797_RS07485, CK797_RS01660, CK797_RS05355, CK797_RS02125, CK797_RS00425, CK797_RS04160, CK797_RS07475, CK797_RS04150, CK797_RS04155, CK797_RS07480, CK797_RS04165, CK797_RS02800, CK797_RS02160, CK797_RS02155, CK797_RS08895, CK797_RS06180, CK797_RS04065, CK797_RS05375, CK797_RS06580, CK797_RS00620, CK797_RS06570, CK797_RS02450, CK797_RS01940, CK797_RS01930, CK797_RS01935, CK797_RS01925, CK797_RS06145, CK797_RS06135, CK797_RS06140, CK797_RS06130, CK797_RS06085, CK797_RS06385, CK797_RS06390, CK797_RS06285, CK797_RS04185, CK797_RS06765, CK797_RS06760, CK797_RS02170, CK797_RS06770, CK797_RS03075, CK797_RS06300, CK797_RS06195, CK797_RS08505, CK797_RS04775, CK797_RS03070, CK797_RS05270

Subsystem: Transport